De Novo Triacylglycerol Biosynthesis TG(16:0/24:1(15Z)/14:1(9Z)) (SMP0017930, PW018805)

Organism: Homo sapiens
Category: Metabolic

Summary:
A triglyceride (TG, triacylglycerol, TAG, or triacylglyceride) is an ester derived from glycerol and three fatty acids. Triglycerides are the main constituents of body fat in humans and other animals, as well as vegetable fat. They are also present in the blood to enable the bidirectional transference of adipose fat and blood glucose from the liver, and are a major component of human skin oils. (Wikipedia) De novo biosynthesis of triglycerides is also known as the phosphatidic acid pathway, and it is mainly associated with the liver and adipose tissue. All membrane-localized enzymes are coloured dark green in the image. First, dihydroxyacetone phosphate (or glycerone phosphate) from glycolysis is used by the cytosolic enzyme glycerol-3-phosphate dehydrogenase [NAD(+)] to synthesize sn-glycerol 3-phosphate. Second, the mitochondrial outer membrane enzyme glycerol-3-phosphate acyltransferase esterifies an acyl-group to the sn-1 position of sn-glycerol 3-phosphate to form 1-acyl-sn-glycerol 3-phosphate (lysophosphatidic acid or LPA). The next three steps are localized to the endoplasmic reticulum membrane. The enzyme 1-acyl-sn-glycerol-3-phosphate acyltransferase converts LPA into phosphatidic acid (1,2-diacyl-sn-glycerol 3-phosphate) by esterifying an acyl-group to the sn-2 position of the glycerol backbone. Next, magnesium-dependent phosphatidate phosphatase catalyzes the conversion of phosphatidic acid into diacylglycerol. Last, the enzyme diacylglycerol O-acyltransferase synthesizes triacylglycerol from diacylglycerol and a fatty acyl-CoA.

Steps:
1. NADH + Dihydroxyacetone phosphate + Hydrogen Ion => NAD + Glycerol 3-phosphate; enzyme: Glycerol-3-phosphate dehydrogenase [NAD(+)], cytoplasmic (GPD1)
2. Palmityl-CoA + Glycerol 3-phosphate => Coenzyme A + LPA(16:0/0:0); enzyme: Glycerol-3-phosphate acyltransferase 1, mitochondrial (GPAM)
3. Nervonoyl-CoA + LPA(16:0/0:0) => Coenzyme A + PA(16:0/24:1(15Z)); enzyme: 1-acyl-sn-glycerol-3-phosphate acyltransferase alpha (AGPAT1)
4. Water + PA(16:0/24:1(15Z)) => DG(16:0/24:1(15Z)/0:0) + Phosphate; enzyme: Phosphatidate phosphatase LPIN1 (LPIN1)
5. DG(16:0/24:1(15Z)/0:0) + Myristoleoyl-CoA => Coenzyme A + TG(16:0/24:1(15Z)/14:1(9Z)); enzyme: Diacylglycerol O-acyltransferase 1 (DGAT1)

Linked pathways:
Glycolysis via Dihydroxyacetone phosphate

Proteins:
Glycerol-3-phosphate acyltransferase 1, mitochondrial (GPAM, Q9HCL2); Glycerol-3-phosphate dehydrogenase [NAD(+)], cytoplasmic (GPD1, P21695); 1-acyl-sn-glycerol-3-phosphate acyltransferase alpha (AGPAT1, Q99943); Diacylglycerol O-acyltransferase 1 (DGAT1, O75907); Phosphatidate phosphatase LPIN1 (LPIN1, Q14693)

Metabolites:
Coenzyme A; DG(16:0/24:1(15Z)/0:0); Dihydroxyacetone phosphate; Glycerol 3-phosphate; Hydrogen Ion; LPA(16:0/0:0); Myristoleoyl-CoA; NAD; NADH; Nervonoyl-CoA; PA(16:0/24:1(15Z)); Palmityl-CoA; Phosphate; TG(16:0/24:1(15Z)/14:1(9Z)); Water

References:
PMID 18238778, PMID 21873652, PMID 16214399, PMID 8944226, PMID 24549054, PMID 7772607, PMID 14702039, PMID 17974005